1502.0 (lanl/friendlyNets), a genome-scale metabolic model of Clostridium perfringens: subsystems with one or two reactions
The model file names no subsystems; reactions are grouped by the subsystem or pathway that their identifiers have in BiGG, VMH, KEGG or MetaCyc, so a group may be only a fragment of its pathway.

Benzoate degradation
1. (S)-3-Hydroxybutanoyl-CoA:NADP+ oxidoreductase, EC 1.1.1.157
   NADP + (S)-3-Hydroxybutyryl-CoA ⇌ NADPH + Acetoacetyl-CoA + H+  (cytosol)
   Genes: I6G60_RS03715 [WP_003454476.1]

S-adenosyl-L-methionine cycle I
1. S-ribosylhomocysteine lyase, EC 4.4.1.21
   S-Ribosylhomocysteine → Homocysteine + 4-5-dihydroxy-2-3-pentanedione  (cytosol)
   Genes: WP_003457460.1

(aminomethyl)phosphonate degradation
1. diphosphate phosphohydrolase, EC 3.6.1.1
   H2O + PPi → 2 Phosphate + H+  (cytosol)
   Genes: I6G60_RS05060 [WP_003451432.1]

Taurine and hypotaurine metabolism
1. ATP:acetate phosphotransferase, EC 2.7.2.1, 2.7.2.15
   ATP + Acetate ⇌ Acetylphosphate + ADP  (cytosol)
   Genes: I6G60_RS06725 [WP_003458524.1] or WP_057230404.1
2. acetyl-CoA:phosphate acetyltransferase, EC 2.3.1.8
   Phosphate + Acetyl-CoA ⇌ CoA + Acetylphosphate  (cytosol)
   Genes: pta [WP_003458455.1]

Phenylalanine metabolism
1. acetaldehyde:NAD+ oxidoreductase (CoA-acetylating), EC 1.2.1.10
   NAD + CoA + Acetaldehyde ⇌ NADH + Acetyl-CoA + H+  (cytosol)
   Genes: adhE [WP_003450602.1] or yiaY [WP_003455491.1] or adhE [WP_003450602.1] or WP_057231016.1
2. L-Phenylalanine:2-oxoglutarate aminotransferase, EC 2.6.1.1, 2.6.1.5, 2.6.1.57
   2-Oxoglutarate + L-Phenylalanine ⇌ L-Glutamate + Phenylpyruvate  (cytosol)
   Genes: WP_057230512.1 or I6G60_RS12835 [WP_003471875.1] or I6G60_RS06990 [WP_003459805.1] or WP_057231783.1

Fatty Acid Degradation
1. Acetyl-CoA:acetyl-CoA C-acetyltransferase, EC 2.3.1.9
   2 Acetyl-CoA ⇌ CoA + Acetoacetyl-CoA  (cytosol)
   Genes: I6G60_RS04325 [WP_003457425.1]
2. Butanoyl-CoA:oxygen 2-oxidoreductase, EC 1.3.3.6, 1.3.8.1, 1.3.99.-
   FADH2 + Crotonyl-CoA → FAD + Butyryl-CoA + H+  (cytosol)
   Genes: I6G60_RS01000 [WP_003459936.1]

poly(ribitol phosphate) wall teichoic acid biosynthesis I (B. subtilis)
1. UDP-N-acetyl-D-mannosamine:N-acetyl-beta-D-glucosaminyldiphosphoundecaprenol beta-1,4-N-acetylmannosaminyltransferase, EC 2.4.1.187
   UDP-N-acetyl-D-mannosamine + Undecaprenyl diphospho N-acetyl-glucosamine ⇌ N-Acetyl-beta-D-mannosaminyl-1,4-N-acetyl-D- glucosaminyldiphosphoundecaprenol + UDP  (cytosol)
   Genes: WP_057230698.1 or I6G60_RS05995 [WP_003481897.1]

Steroid hormone biosynthesis
1. Estrone 3-sulfate sulfohydrolase, EC 3.1.6.1, 3.1.6.2
   Estrone 3-sulfate + H2O ⇌ Sulfate + Estrone + H+  (cytosol)
   Genes: I6G60_RS00400 [WP_011590105.1]

L-lysine biosynthesis I
1. L-Aspartate-4-semialdehyde hydro-lyase (adding pyruvate and cyclizing), EC 4.2.1.52
   L-Aspartate4-semialdehyde + Pyruvate → Dihydrodipicolinate + 2 H2O + H+  (cytosol)
   Genes: dapA [WP_011590991.1]

glycerol degradation I
1. glycerol transport in/out via diffusion reversible
   Glycerol [cytosol] ⇌ Glycerol [extracellular space]
   Genes: I6G60_RS10815 [WP_003463638.1] or I6G60_RS02225 [WP_003456873.1]

Sulfur metabolism
1. thiosulfate:cyanide sulfurtranserase, EC 2.8.1.1
   HCN + H2S2O3 ⇌ Thiocyanate + H+ + Sulfite  (cytosol)
   Genes: WP_011590661.1
2. adenosine 3',5'-bisphosphate,sulfite:oxidized-thioredoxin oxidoreductase (3'-phosphoadenosine-5'-phosphosulfate -forming), EC 1.8.4.8
   3-phosphoadenylylsulfate + trdrd → Adenosine 3-5-bisphosphate + H+ + Sulfite + trdox  (cytosol)
   Genes: WP_042262375.1 or trxA [WP_003457895.1] or WP_057231676.1 or WP_003456683.1

superoxide radicals degradation
1. Superoxide:superoxide oxidoreductase, EC 1.15.1.1
   O2 + H2O2 → 2 O2- + 2 H+  (cytosol)
   Genes: WP_003467108.1

Ascorbate and aldarate metabolism
1. L-ascorbate 6-phosphate lactonase, EC 3.1.1.-
   L-Ascorbate 6-phosphate + H2O → 3-keto-L-gulonate-6-phosphate  (cytosol)
   Genes: ulaG [WP_003457064.1]

Aminoacyl-tRNA biosynthesis
1. L-Proline:tRNA(Pro) ligase (AMP-forming), EC 6.1.1.15
   tRNA(Pro) + ATP + L-Proline → L-Prolyl-tRNA(Pro) + PPi + AMP + 2 H+  (cytosol)
   Genes: I6G60_RS02940 [WP_003459370.1]

rubber biosynthesis
1. Farnesyl diphosphate:Isopentenyl diphosphate farnesyl cistransferase, EC 2.5.1.-
   Farnesyldiphosphate + Isopentenyldiphosphate → trans,trans,cis-Geranylgeranyl diphosphate + PPi + H+  (cytosol)
   Genes: I6G60_RS06860 [WP_003459793.1] or WP_034833157.1

glycerol degradation V
1. Phosphoenolpyruvate:glycerone phosphotransferase, EC 2.7.1.121
   Phosphoenolpyruvate + Glycerone ⇌ Pyruvate + Glycerone-phosphate  (cytosol)
   Genes: I6G60_RS06995 [WP_003459789.1]

ATP biosynthesis
1. F(1)-ATPase, EC 3.6.3.14, 7.1.2.2
   ADP [cytosol] + Phosphate [cytosol] + 4 H+ [extracellular space] ⇌ H2O [cytosol] + ATP [cytosol] + 3 H+ [cytosol]
   Genes: I6G60_RS04345 [WP_003452454.1] or WP_057231987.1 or atpE [WP_003452423.1] or (WP_057231985.1 and atpD [WP_003452277.1] and atpG [WP_003452288.1] and I6G60_RS04370 [WP_003452358.1] and WP_057231982.1)

adenosylcobalamin biosynthesis II (aerobic)
1. S-adenosyl-L-methionine:uroporphyrinogen-III C-methyltransferase, EC 2.1.1.107
   S-Adenosyl-L-methionine + UroporphyrinogenIII ⇌ Precorrin 1 + S-Adenosyl-homocysteine + H+  (cytosol)
   Genes: WP_057231593.1
2. S-adenosyl-L-methionine:precorrin-1 C-methyltransferase, EC 2.1.1.107
   S-Adenosyl-L-methionine + Precorrin 1 ⇌ S-Adenosyl-homocysteine + Precorrin 2  (cytosol)
   Genes: WP_057231593.1

D-Alanine metabolism
1. alanine racemase, EC 5.1.1.1
   L-Alanine ⇌ D-Alanine  (cytosol)
   Genes: WP_003475565.1 or WP_011590407.1
2. D-AlanineD-Alanine ligase (ADP-forming), EC 6.3.2.4
   ATP + 2 D-Alanine → ADP + Phosphate + H+ + Ala-Ala  (cytosol)
   Genes: I6G60_RS08800 [WP_003481378.1] or WP_025648685.1

superpathway of methylglyoxal degradation
1. D-lactate dehydrogenase, EC 1.1.-.-, 1.1.2.4, 1.1.5.-
   D-Lactate + Ubiquinone-8 → Pyruvate + Ubiquinol-8  (cytosol)
   Genes: WP_011009879.1

ophiobolin F biosynthesis
1. geranylgeranyl-diphosphate:isopentenyl-diphosphate transtransferase, EC 2.5.1.81
   Geranylgeranyl diphosphate + Isopentenyldiphosphate → pendp + PPi + H+  (cytosol)
   Genes: WP_078209963.1 or I6G60_RS04815 [WP_011591052.1]

enterobacterial common antigen biosynthesis
1. UDP-N-acetyl-D-glucosamine:undecaprenyl-phosphate N-acetyl-D-glucosamine phosphotransferase, EC 2.7.8.33
   UDP-N-acetylglucosamine + Undecaprenylphosphate ⇌ UMP + Undecaprenyl diphospho N-acetyl-glucosamine  (cytosol)
   Genes: I6G60_RS07175 [WP_003465120.1]

phenylmercury acetate degradation
1. Hg:NADP+ oxidoreductase, EC 1.16.1.1
   Hg + NADP ⇌ NADPH + H+ + Hg2+  (cytosol)
   Genes: WP_057231313.1

Selenocompound metabolism
1. ATP:selenide, water phosphotransferase, EC 2.7.9.3
   Selenide + H2O + ATP → Selenophosphate + Phosphate + AMP + 2 H+  (cytosol)
   Genes: selD [WP_078209959.1]

Fatty acid elongation
1. butanoyl-CoA:acetyl-CoA C-butanoyltransferase, EC 2.3.1.16, 2.3.1.9
   Acetyl-CoA + Butyryl-CoA ⇌ 3-Oxohexanoyl-CoA + CoA  (cytosol)
   Genes: I6G60_RS04325 [WP_003457425.1]

L-ascorbate degradation I (bacterial, anaerobic)
1. L-ascorbate transport via PEP:Pyr PTS (periplasm)
   L-Ascorbate [extracellular space] + Phosphoenolpyruvate [cytosol] ⇌ Pyruvate [cytosol] + L-Ascorbate 6-phosphate [cytosol]
   Genes: WP_057230851.1 or I6G60_RS13115 [WP_003457096.1]

Tyrosine metabolism
1. 5-Oxopent-3-ene-1,2,5-tricarboxylate carboxy-lyase, EC 4.1.1.68
   5-Carboxy-2-oxohept-3-enedioate + H+ → 2-Hydroxyhepta-2,4-dienedioate + CO2  (cytosol)
   Genes: I6G60_RS11115 [WP_003451953.1]

beta-Alanine metabolism
1. 3-aminopropanal:NAD+ oxidoreductase, EC 1.2.1.-, 1.2.1.19, 1.2.1.3
   beta-Alanine + NADH + 2 H+ ⇌ 3-Aminopropanal + H2O + NAD  (cytosol)
   Genes: WP_057232132.1

Lipopolysaccharide biosynthesis
1. (R)-3-Hydroxytetradecanoly-[acyl-carrier-protein]:UDP-N-acetyl-glucosamine 3-O-(3-hydroxytetradecanoyl)transferase, EC 2.3.1.129
   UDP-N-acetylglucosamine + H+ + HMA → UDP-3-O-(beta-hydroxymyristoyl)-N-acetylglucosamine + ACP  (cytosol)
   Genes: acpP [WP_003458423.1]

9-decynoate biosynthesis
1. acyl-[acyl-carrier-protein] synthetase  (n-C10:0), EC 6.2.1.20
   Decanoate + ATP + ACP → PPi + AMP + H+ + Decanoyl-ACP  (cytosol)
   Genes: acpP [WP_003458423.1]

sedoheptulose bisphosphate bypass
1. ATP:Sedoheptulose 7-phosphate 1-phosphotransferase, EC 2.7.1.11
   ATP + Sedoheptulose7-phosphate → ADP + H+ + Sedoheptulose 1,7-bisphosphate  (cytosol)
   Genes: pfkA [WP_003455617.1] or I6G60_RS09520 [WP_025647569.1]

thiamine diphosphate biosynthesis I (E. coli)
1. thiamin phosphate synthase, EC 2.5.1.3
   (2R,5Z)-4-methyl-5-[2-(phosphonatooxy)ethylidene]-2,5-dihydro-1,3-thiazole-2-carboxylate + 2 H+ + 4-Amino-2-methyl-5-diphosphomethylpyrimidine → CO2 + PPi + Thiamine phosphate  (cytosol)
   Genes: WP_003470303.1

base-degraded thiamine salvage
1. 4-amino-5-aminomethyl-2-methylpyrimidine aminohydrolase, EC 3.5.99.2
   (4-amino-2-methylpyrimidin-5-yl)methanaminium + H2O + H+ ⇌ NH3 + Toxopyrimidine  (cytosol)
   Genes: WP_003467888.1

thiazole biosynthesis II (aerobic bacteria)
1. ATP:[ThiS] adenylyltransferase, EC 2.7.7.73, 2.7.7.M15
   Adenylated-ThiS-Proteins + PPi → ATP + C-terminal Gly-Gly residue  (cytosol)
   Genes: WP_003456100.1
2. thiazole synthase, EC 2.8.1.10
   C-terminal Gly-Gly residue + 2 H2O + H+ + (2R,5Z)-4-methyl-5-[2-(phosphonatooxy)ethylidene]-2,5-dihydro-1,3-thiazole-2-carboxylate → Iminoglycine + C-terminal Gly-NH-CH(2)-C(O)SH residue + 1-deoxy-D-xylulose5-phosphate  (cytosol)
   Genes: WP_011590908.1

bis(guanylyl molybdenum cofactor) biosynthesis
1. rxn41683_c0
   H+ + Molybdopterin + Mo-molybdopterin ⇌ H2O + bis(molybdenum cofactor)  (cytosol)
   Genes: I6G60_RS06385 [WP_011590955.1]
2. rxn44539_c0, EC 2.7.7.77
   bis(molybdenum cofactor) + 2 GTP ⇌ bis(guanylyl molybdopterin) cofactor + 2 PPi  (cytosol)
   Genes: I6G60_RS06385 [WP_011590955.1]

thiazole biosynthesis I (facultative anaerobic bacteria)
1. rxn42709_c0, EC 4.1.99.19
   NADPH + S-Adenosyl-L-methionine + L-Tyrosine ⇌ p-Cresol + NADP + L-Methionine + 5'-Deoxyadenosine + Iminoglycine  (cytosol)
   Genes: WP_003468043.1

guanylyl molybdenum cofactor biosynthesis
1. MobA, EC 2.7.7.77
   GTP + Mo-molybdopterin ⇌ MGD + PPi  (cytosol)
   Genes: I6G60_RS06385 [WP_011590955.1]

S-methyl-5'-thioadenosine degradation III
1. S-methyl-5'-thioadenosine amidohydrolase, EC 3.5.4.31
   H2O + H+ + 5-Methylthioadenosine → 5'-Deoxy-5'-methylthioinosine + NH3  (cytosol)
   Genes: WP_057231495.1

Carotenoid biosynthesis
1. 4,4'-diapophytoene:FAD oxidoreductase, EC 1.3.8.2
   FAD + 4,4'-Diaponeurosporene ⇌ (4E,6E,8E,10E,12E,14E,16E,18E,20E)-2,6,10,15,19,23-hexamethyltetracosa-2,4,6,8,10,12,14,16,18,20,22-undecaene + FADH2  (cytosol)
   Genes: WP_003456003.1

methylerythritol phosphate pathway I
1. rxn43581_c0, EC 1.17.7.3
   Oxidized-flavodoxins + H2O + 1-Hydroxy-2-methyl-2-butenyl 4-diphosphate ⇌ Reduced-flavodoxins + 2 H+ + 2-C-methyl-D-erythritol2-4-cyclodiphosphate  (cytosol)
   Genes: ispG [WP_003459806.1]

glycogen degradation I
1. maltodextrin phosphorylase, EC 2.4.1.1
   Phosphate + Maltotetraose → Glucose-1-phosphate + Amylotriose  (cytosol)
   Genes: WP_057230330.1 or WP_057232142.1

Lysine degradation
1. 6-Amino-2-oxohexanoate cyclation
   2-Oxo-6-aminocaproate → delta1-Piperideine-2-carboxylate + H2O + H+  (cytosol)

Valine, leucine and isoleucine biosynthesis
1. 2-Oxo-4-methyl-3-carboxypentanoate decarboxylation
   2-isopropyl-3-oxosuccinate + H+ → CO2 + 4MOP  (cytosol)

Tryptophan metabolism
1. rxn02989
   2-Amino-3-carboxymuconate semialdehyde → H2O + Quinolinate  (cytosol)

L-lysine degradation VII
1. RXN-8243
   H2O2 + 2-Oxo-6-aminocaproate → 5-Aminopentanoate + H2O + CO2  (cytosol)

pyridoxal 5'-phosphate biosynthesis II
1. pyridoxal 5'-phosphate synthase (glutamine hydrolyzing), EC 4.3.3.6
   L-Glutamine + ribose-5-phosphate + Glyceraldehyde3-phosphate → 3 H2O + Phosphate + Pyridoxal phosphate + L-Glutamate + H+  (cytosol)

L-methionine biosynthesis I
1. rxn41492_c0
   Dehydroalanine → 2-iminiopropanoate  (cytosol)
2. rxn44493_c0
   H2O + 2-iminiopropanoate → NH3 + Pyruvate  (cytosol)

L-cysteine degradation II
1. rxn47875_c0
   L-Cysteine → H+ + H2S + Dehydroalanine  (cytosol)